Secondary Metabolites: Valine and L-Leucine Biosynthesis from Pyruvate (SMP0464764)

Organism: Escherichia coli O157:H7 str. EC4115
Category: Metabolite Pathway / Metabolic
Propagated by homology from SMP0000994

Summary:
The biosynthesis of Valine and L-leucine from pyruvic acid starts with pyruvic acid interacting with a hydrogen ion through a acetolactate synthase / acetohydroxybutanoate synthase resulting in a release of a carbon dioxide, a (S)-2-acetolactate. The latter compound then interacts with a hydrogen ion through a NADPH-driven acetohydroxy acid isomeroreductase resulting in the release of a NADP, a (R) 2,3-dihydroxy-3-methylvalerate. The latter compound is then dehydrated by a dihydroxy acid dehydratase resulting in the release of a water molecule an 3-methyl-2-oxovaleric acid. The 3-methyl-2-oxovaleric acid can produce an L-valine by interacting with a L-glutamic acid through a Valine Transaminase resulting in the release of a Oxoglutaric acid and a L-valine. The 3-methyl-2-oxovaleric acid then interacts with an acetyl-CoA and a water molecule through a 2-isopropylmalate synthase resulting in the release of a hydrogen ion, a Coenzyme A and a 2-Isopropylmalic acid. The isopropylimalic acid is then hydrated by interacting with a isopropylmalate isomerase resulting in a 3-isopropylmalate. This compound then interacts with an NAD driven 3-isopropylmalate dehydrogenase resulting in a NADH, a hydrogen ion and a 2-isopropyl-3-oxosuccinate. The latter compound then interacts with hydrogen ion spontaneously resulting in a carbon dioxide and a ketoleucine. The ketoleucine then interacts with a L-glutamic acid through a branched-chain amino-acid aminotransferase resulting in the oxoglutaric acid and L-leucine.

References:
PMID 6308579, PMID 1630901, PMID 9278503, PMID 3003115, PMID 1379743, PMID 7771772, PMID 3315862, PMID 3550695, PMID 16738553, PMID 3897211, PMID 392469, PMID 2124684